A KEGG organism pathway
Organism: Allobosea sp. F3-2 (Prokaryotes > Bacteria > Alphaproteobacteria > Allobosea)
The steps and any description are KEGG's general ones. This genome's genes are matched to them by orthology.

Reaction sequence 1
1) Acetyl-[acyl-carrier protein] + Malonyl-[acyl-carrier protein] => Acetoacetyl-[acp]. Acetyl-[acyl-carrier protein] + Malonyl-[acyl-carrier protein] <=> Acetoacetyl-[acp] + CO2 + Acyl-carrier protein (R04355, EC 2.3.1.179, 2.3.1.41). Catalysed by 3-oxoacyl-[acyl-carrier-protein] synthase I: FQV39_22965, fabB (FQV39_14225); 3-oxoacyl-[acyl-carrier-protein] synthase II: FQV39_22980, fabF (FQV39_00155), fabF (FQV39_02150), FQV39_20005, FQV39_20010.
2) Acetoacetyl-[acp] <=> (3R)-3-Hydroxybutanoyl-[acyl-carrier protein]. (3R)-3-Hydroxybutanoyl-[acyl-carrier protein] + NADP+ <=> Acetoacetyl-[acp] + NADPH + H+ (R04533, EC 1.1.1.100). Catalysed by 3-oxoacyl-[acyl-carrier protein] reductase: FQV39_29395, FQV39_30840, FQV39_31420, FQV39_22280, fabG (FQV39_22975), FQV39_24015, FQV39_26665, fabG (FQV39_02140), FQV39_20620, FQV39_21285, FQV39_17005, FQV39_32825, FQV39_27675, FQV39_20000, FQV39_20240.
3) (3R)-3-Hydroxybutanoyl-[acyl-carrier protein] <=> But-2-enoyl-[acyl-carrier protein]. (3R)-3-Hydroxybutanoyl-[acyl-carrier protein] <=> But-2-enoyl-[acyl-carrier protein] + H2O (R04428, EC 4.2.1.59). Catalysed by 3-hydroxyacyl-[acyl-carrier protein] dehydratase / trans-2-decenoyl-[acyl-carrier protein] isomerase: fabA (FQV39_14230); 3-hydroxyacyl-[acyl-carrier-protein] dehydratase: fabZ (FQV39_02330), FQV39_20015.
4) But-2-enoyl-[acyl-carrier protein] <=> Butyryl-[acp]. Butyryl-[acp] + NAD+ <=> But-2-enoyl-[acyl-carrier protein] + NADH + H+ (R04429, EC 1.3.1.9). Catalysed by enoyl-[acyl-carrier protein] reductase I: fabI (FQV39_26170), fabI (FQV39_14215), fabI (FQV39_17135); enoyl-[acyl-carrier protein] reductase II: FQV39_29910. Alternatively: Butyryl-[acp] + NADP+ <=> But-2-enoyl-[acyl-carrier protein] + NADPH + H+ (R04430, EC 1.3.1.10). Catalysed by enoyl-[acyl-carrier protein] reductase I: fabI.
5) Butyryl-[acp] + Malonyl-[acyl-carrier protein] => 3-Oxohexanoyl-[acp]. Butyryl-[acp] + Malonyl-[acyl-carrier protein] <=> 3-Oxohexanoyl-[acp] + CO2 + Acyl-carrier protein (R04952, EC 2.3.1.179, 2.3.1.41). Catalysed by 3-oxoacyl-[acyl-carrier-protein] synthase I: FQV39_22965, fabB; 3-oxoacyl-[acyl-carrier-protein] synthase II: FQV39_22980, fabF, FQV39_20005, FQV39_20010.
6) 3-Oxohexanoyl-[acp] <=> (3R)-3-Hydroxyhexanoyl-[acyl-carrier protein]. (3R)-3-Hydroxyhexanoyl-[acyl-carrier protein] + NADP+ <=> 3-Oxohexanoyl-[acp] + NADPH + H+ (R04953, EC 1.1.1.100). Catalysed by 3-oxoacyl-[acyl-carrier protein] reductase: FQV39_29395, FQV39_30840, FQV39_31420, FQV39_22280, fabG, FQV39_24015, FQV39_26665, FQV39_20620, FQV39_21285, FQV39_17005, FQV39_32825, FQV39_27675, FQV39_20000, FQV39_20240.
7) (3R)-3-Hydroxyhexanoyl-[acyl-carrier protein] <=> trans-Hex-2-enoyl-[acp]. (3R)-3-Hydroxyhexanoyl-[acyl-carrier protein] <=> trans-Hex-2-enoyl-[acp] + H2O (R04954, EC 4.2.1.59). Catalysed by 3-hydroxyacyl-[acyl-carrier protein] dehydratase / trans-2-decenoyl-[acyl-carrier protein] isomerase: fabA; 3-hydroxyacyl-[acyl-carrier-protein] dehydratase: fabZ, FQV39_20015.
8) trans-Hex-2-enoyl-[acp] <=> Hexanoyl-[acp]. Hexanoyl-[acp] + NAD+ <=> trans-Hex-2-enoyl-[acp] + NADH + H+ (R04955, EC 1.3.1.9). Catalysed by enoyl-[acyl-carrier protein] reductase I: fabI; enoyl-[acyl-carrier protein] reductase II: FQV39_29910. Alternatively: Hexanoyl-[acp] + NADP+ <=> trans-Hex-2-enoyl-[acp] + NADPH + H+ (R04956, EC 1.3.1.10). Catalysed by enoyl-[acyl-carrier protein] reductase I: fabI.
9) Hexanoyl-[acp] + Malonyl-[acyl-carrier protein] => 3-Oxooctanoyl-[acp]. Hexanoyl-[acp] + Malonyl-[acyl-carrier protein] <=> 3-Oxooctanoyl-[acp] + CO2 + Acyl-carrier protein (R04957, EC 2.3.1.179, 2.3.1.41). Catalysed by 3-oxoacyl-[acyl-carrier-protein] synthase I: FQV39_22965, fabB; 3-oxoacyl-[acyl-carrier-protein] synthase II: FQV39_22980, fabF, FQV39_20005, FQV39_20010.
10) 3-Oxooctanoyl-[acp] <=> (3R)-3-Hydroxyoctanoyl-[acyl-carrier protein]. (3R)-3-Hydroxyoctanoyl-[acyl-carrier protein] + NADP+ <=> 3-Oxooctanoyl-[acp] + NADPH + H+ (R04536, EC 1.1.1.100). Catalysed by 3-oxoacyl-[acyl-carrier protein] reductase: FQV39_29395, FQV39_30840, FQV39_31420, FQV39_22280, fabG, FQV39_24015, FQV39_26665, FQV39_20620, FQV39_21285, FQV39_17005, FQV39_32825, FQV39_27675, FQV39_20000, FQV39_20240.
11) (3R)-3-Hydroxyoctanoyl-[acyl-carrier protein] <=> trans-Oct-2-enoyl-[acp]. (3R)-3-Hydroxyoctanoyl-[acyl-carrier protein] <=> trans-Oct-2-enoyl-[acp] + H2O (R04537, EC 4.2.1.59). Catalysed by 3-hydroxyacyl-[acyl-carrier protein] dehydratase / trans-2-decenoyl-[acyl-carrier protein] isomerase: fabA; 3-hydroxyacyl-[acyl-carrier-protein] dehydratase: fabZ, FQV39_20015.
12) trans-Oct-2-enoyl-[acp] <=> Octanoyl-[acp]. Octanoyl-[acp] + NAD+ <=> trans-Oct-2-enoyl-[acp] + NADH + H+ (R04958, EC 1.3.1.9). Catalysed by enoyl-[acyl-carrier protein] reductase I: fabI; enoyl-[acyl-carrier protein] reductase II: FQV39_29910. Alternatively: Octanoyl-[acp] + NADP+ <=> trans-Oct-2-enoyl-[acp] + NADPH + H+ (R04959, EC 1.3.1.10). Catalysed by enoyl-[acyl-carrier protein] reductase I: fabI.
13) Octanoyl-[acp] + Malonyl-[acyl-carrier protein] => 3-Oxodecanoyl-[acp]. Octanoyl-[acp] + Malonyl-[acyl-carrier protein] <=> 3-Oxodecanoyl-[acp] + CO2 + Acyl-carrier protein (R04960, EC 2.3.1.179, 2.3.1.41). Catalysed by 3-oxoacyl-[acyl-carrier-protein] synthase I: FQV39_22965, fabB; 3-oxoacyl-[acyl-carrier-protein] synthase II: FQV39_22980, fabF, FQV39_20005, FQV39_20010.
14) 3-Oxodecanoyl-[acp] <=> (3R)-3-Hydroxydecanoyl-[acyl-carrier protein]. (3R)-3-Hydroxydecanoyl-[acyl-carrier protein] + NADP+ <=> 3-Oxodecanoyl-[acp] + NADPH (R04534, EC 1.1.1.100). Catalysed by 3-oxoacyl-[acyl-carrier protein] reductase: FQV39_29395, FQV39_30840, FQV39_31420, FQV39_22280, fabG, FQV39_24015, FQV39_26665, FQV39_20620, FQV39_21285, FQV39_17005, FQV39_32825, FQV39_27675, FQV39_20000, FQV39_20240.
15) (3R)-3-Hydroxydecanoyl-[acyl-carrier protein] <=> trans-Dec-2-enoyl-[acp]. (3R)-3-Hydroxydecanoyl-[acyl-carrier protein] <=> trans-Dec-2-enoyl-[acp] + H2O (R04535, EC 4.2.1.59). Catalysed by 3-hydroxyacyl-[acyl-carrier protein] dehydratase / trans-2-decenoyl-[acyl-carrier protein] isomerase: fabA; 3-hydroxyacyl-[acyl-carrier-protein] dehydratase: fabZ, FQV39_20015.
16) trans-Dec-2-enoyl-[acp] <=> Decanoyl-[acp]. Decanoyl-[acp] + NAD+ <=> trans-Dec-2-enoyl-[acp] + NADH + H+ (R04961, EC 1.3.1.9). Catalysed by enoyl-[acyl-carrier protein] reductase I: fabI; enoyl-[acyl-carrier protein] reductase II: FQV39_29910. Alternatively: Decanoyl-[acp] + NADP+ <=> trans-Dec-2-enoyl-[acp] + NADPH + H+ (R04962, EC 1.3.1.10). Catalysed by enoyl-[acyl-carrier protein] reductase I: fabI.
17) Decanoyl-[acp] + Malonyl-[acyl-carrier protein] => 3-Oxododecanoyl-[acp]. Decanoyl-[acp] + Malonyl-[acyl-carrier protein] <=> 3-Oxododecanoyl-[acp] + CO2 + Acyl-carrier protein (R04963, EC 2.3.1.179, 2.3.1.41). Catalysed by 3-oxoacyl-[acyl-carrier-protein] synthase I: FQV39_22965, fabB; 3-oxoacyl-[acyl-carrier-protein] synthase II: FQV39_22980, fabF, FQV39_20005, FQV39_20010.
18) 3-Oxododecanoyl-[acp] <=> (3R)-3-Hydroxydodecanoyl-[acyl-carrier protein]. (3R)-3-Hydroxydodecanoyl-[acyl-carrier protein] + NADP+ <=> 3-Oxododecanoyl-[acp] + NADPH + H+ (R04964, EC 1.1.1.100). Catalysed by 3-oxoacyl-[acyl-carrier protein] reductase: FQV39_29395, FQV39_30840, FQV39_31420, FQV39_22280, fabG, FQV39_24015, FQV39_26665, FQV39_20620, FQV39_21285, FQV39_17005, FQV39_32825, FQV39_27675, FQV39_20000, FQV39_20240.
19) (3R)-3-Hydroxydodecanoyl-[acyl-carrier protein] <=> trans-Dodec-2-enoyl-[acp]. (3R)-3-Hydroxydodecanoyl-[acyl-carrier protein] <=> trans-Dodec-2-enoyl-[acp] + H2O (R04965, EC 4.2.1.59). Catalysed by 3-hydroxyacyl-[acyl-carrier protein] dehydratase / trans-2-decenoyl-[acyl-carrier protein] isomerase: fabA; 3-hydroxyacyl-[acyl-carrier-protein] dehydratase: fabZ, FQV39_20015.
20) trans-Dodec-2-enoyl-[acp] <=> Dodecanoyl-[acyl-carrier protein]. Dodecanoyl-[acyl-carrier protein] + NAD+ <=> trans-Dodec-2-enoyl-[acp] + NADH + H+ (R04724, EC 1.3.1.9). Catalysed by enoyl-[acyl-carrier protein] reductase I: fabI; enoyl-[acyl-carrier protein] reductase II: FQV39_29910. Alternatively: Dodecanoyl-[acyl-carrier protein] + NADP+ <=> trans-Dodec-2-enoyl-[acp] + NADPH + H+ (R04725, EC 1.3.1.10). Catalysed by enoyl-[acyl-carrier protein] reductase I: fabI.
21) Dodecanoyl-[acyl-carrier protein] + Malonyl-[acyl-carrier protein] => 3-Oxotetradecanoyl-[acp]. Dodecanoyl-[acyl-carrier protein] + Malonyl-[acyl-carrier protein] <=> 3-Oxotetradecanoyl-[acp] + CO2 + Acyl-carrier protein (R04726, EC 2.3.1.179, 2.3.1.41). Catalysed by 3-oxoacyl-[acyl-carrier-protein] synthase I: FQV39_22965, fabB; 3-oxoacyl-[acyl-carrier-protein] synthase II: FQV39_22980, fabF, FQV39_20005, FQV39_20010.
22) 3-Oxotetradecanoyl-[acp] <=> (3R)-3-Hydroxytetradecanoyl-[acyl-carrier protein]. (3R)-3-Hydroxytetradecanoyl-[acyl-carrier protein] + NADP+ <=> 3-Oxotetradecanoyl-[acp] + NADPH + H+ (R04566, EC 1.1.1.100). Catalysed by 3-oxoacyl-[acyl-carrier protein] reductase: FQV39_29395, FQV39_30840, FQV39_31420, FQV39_22280, fabG, FQV39_24015, FQV39_26665, FQV39_20620, FQV39_21285, FQV39_17005, FQV39_32825, FQV39_27675, FQV39_20000, FQV39_20240.
23) (3R)-3-Hydroxytetradecanoyl-[acyl-carrier protein] <=> trans-Tetradec-2-enoyl-[acp]. (3R)-3-Hydroxytetradecanoyl-[acyl-carrier protein] <=> trans-Tetradec-2-enoyl-[acp] + H2O (R04568, EC 4.2.1.59). Catalysed by 3-hydroxyacyl-[acyl-carrier protein] dehydratase / trans-2-decenoyl-[acyl-carrier protein] isomerase: fabA; 3-hydroxyacyl-[acyl-carrier-protein] dehydratase: fabZ, FQV39_20015.
24) trans-Tetradec-2-enoyl-[acp] <=> Tetradecanoyl-[acp]. Tetradecanoyl-[acp] + NAD+ <=> trans-Tetradec-2-enoyl-[acp] + NADH + H+ (R04966, EC 1.3.1.9). Catalysed by enoyl-[acyl-carrier protein] reductase I: fabI; enoyl-[acyl-carrier protein] reductase II: FQV39_29910. Alternatively: Tetradecanoyl-[acp] + NADP+ <=> trans-Tetradec-2-enoyl-[acp] + NADPH + H+ (R04967, EC 1.3.1.10). Catalysed by enoyl-[acyl-carrier protein] reductase I: fabI.
25) Tetradecanoyl-[acp] + Malonyl-[acyl-carrier protein] => 3-Oxohexadecanoyl-[acp]. Tetradecanoyl-[acp] + Malonyl-[acyl-carrier protein] <=> 3-Oxohexadecanoyl-[acp] + CO2 + Acyl-carrier protein (R04968, EC 2.3.1.179, 2.3.1.41). Catalysed by 3-oxoacyl-[acyl-carrier-protein] synthase I: FQV39_22965, fabB; 3-oxoacyl-[acyl-carrier-protein] synthase II: FQV39_22980, fabF, FQV39_20005, FQV39_20010.
26) 3-Oxohexadecanoyl-[acp] <=> (3R)-3-Hydroxypalmitoyl-[acyl-carrier protein]. (3R)-3-Hydroxypalmitoyl-[acyl-carrier protein] + NADP+ <=> 3-Oxohexadecanoyl-[acp] + NADPH + H+ (R04543, EC 1.1.1.100). Catalysed by 3-oxoacyl-[acyl-carrier protein] reductase: FQV39_29395, FQV39_30840, FQV39_31420, FQV39_22280, fabG, FQV39_24015, FQV39_26665, FQV39_20620, FQV39_21285, FQV39_17005, FQV39_32825, FQV39_27675, FQV39_20000, FQV39_20240.
27) (3R)-3-Hydroxypalmitoyl-[acyl-carrier protein] <=> trans-Hexadec-2-enoyl-[acp]. (3R)-3-Hydroxypalmitoyl-[acyl-carrier protein] <=> trans-Hexadec-2-enoyl-[acp] + H2O (R04544, EC 4.2.1.59). Catalysed by 3-hydroxyacyl-[acyl-carrier protein] dehydratase / trans-2-decenoyl-[acyl-carrier protein] isomerase: fabA; 3-hydroxyacyl-[acyl-carrier-protein] dehydratase: fabZ, FQV39_20015.
28) trans-Hexadec-2-enoyl-[acp] <=> Hexadecanoyl-[acp]. Hexadecanoyl-[acp] + NAD+ <=> trans-Hexadec-2-enoyl-[acp] + NADH + H+ (R04969, EC 1.3.1.9). Catalysed by enoyl-[acyl-carrier protein] reductase I: fabI; enoyl-[acyl-carrier protein] reductase II: FQV39_29910. Alternatively: Hexadecanoyl-[acp] + NADP+ <=> trans-Hexadec-2-enoyl-[acp] + NADPH + H+ (R04970, EC 1.3.1.10). Catalysed by enoyl-[acyl-carrier protein] reductase I: fabI.

Reaction sequence 2 (genes listed for only part of it)
1) Acetyl-CoA <=> Malonyl-CoA. ATP + Acetyl-CoA + HCO3- <=> ADP + Orthophosphate + Malonyl-CoA (R00742, EC 6.4.1.2). Catalysed by acetyl-CoA carboxylase, biotin carboxylase subunit: accC (FQV39_32555), accC (FQV39_04205); acetyl-CoA carboxylase carboxyl transferase subunit alpha: FQV39_20990; acetyl-CoA carboxylase carboxyl transferase subunit beta: FQV39_18150; acetyl-CoA carboxylase biotin carboxyl carrier protein: FQV39_32550, FQV39_32560, accB (FQV39_04200).
2) Malonyl-CoA => Malonyl-[acyl-carrier protein]. Malonyl-CoA + Acyl-carrier protein <=> CoA + Malonyl-[acyl-carrier protein] (R01626, EC 2.3.1.39). Catalysed by [acyl-carrier-protein] S-malonyltransferase: fabD (FQV39_02135).
3) From the substrate of step 1: Acetyl-CoA => Acetyl-[acyl-carrier protein]. Reaction R01624. No gene is listed for this step.
4) Acetyl-[acyl-carrier protein] + Malonyl-[acyl-carrier protein] => Acetoacetyl-[acp]. Reaction R04355 (FQV39_22965, fabB, FQV39_22980, fabF, FQV39_20005, FQV39_20010), as in step 1 of reaction sequence 1.
  Alternative to steps 3-4: Acetyl-CoA + Malonyl-[acyl-carrier protein] => Acetoacetyl-[acp]. Acetyl-CoA + Malonyl-[acyl-carrier protein] <=> Acetoacetyl-[acp] + CoA + CO2 (R10707, EC 2.3.1.180). Catalysed by 3-oxoacyl-[acyl-carrier-protein] synthase III: FQV39_08435.

Further reactions
  Hexadecanoic acid => Palmitoyl-CoA. ATP + Hexadecanoic acid + CoA <=> AMP + Palmitoyl-CoA + Diphosphate (R01280, EC 6.2.1.3). Catalysed by long-chain-fatty-acid---CoA ligase: FQV39_09985, FQV39_21470, FQV39_27205, FQV39_23355.
  Acyl-[acyl-carrier protein] + Malonyl-[acyl-carrier protein] => 3-Oxoacyl-[acyl-carrier protein]. Acyl-[acyl-carrier protein] + Malonyl-[acyl-carrier protein] <=> 3-Oxoacyl-[acyl-carrier protein] + CO2 + Acyl-carrier protein (R02768, EC 2.3.1.179, 2.3.1.41). Catalysed by 3-oxoacyl-[acyl-carrier-protein] synthase I: FQV39_22965, fabB; 3-oxoacyl-[acyl-carrier-protein] synthase II: FQV39_22980, fabF, FQV39_20005, FQV39_20010.
  3-Oxoacyl-[acyl-carrier protein] <=> (3R)-3-Hydroxyacyl-[acyl-carrier protein]. (3R)-3-Hydroxyacyl-[acyl-carrier protein] + NADP+ <=> 3-Oxoacyl-[acyl-carrier protein] + NADPH + H+ (R02767, EC 1.1.1.100). Catalysed by 3-oxoacyl-[acyl-carrier protein] reductase: FQV39_29395, FQV39_30840, FQV39_31420, FQV39_22280, fabG, FQV39_24015, FQV39_26665, FQV39_20620, FQV39_21285, FQV39_17005, FQV39_32825, FQV39_27675, FQV39_20000, FQV39_20240.
  (3R)-3-Hydroxyacyl-[acyl-carrier protein] <=> trans-2,3-Dehydroacyl-[acyl-carrier protein]. (3R)-3-Hydroxyacyl-[acyl-carrier protein] <=> trans-2,3-Dehydroacyl-[acyl-carrier protein] + H2O (R10208, EC 4.2.1.59). Catalysed by 3-hydroxyacyl-[acyl-carrier protein] dehydratase / trans-2-decenoyl-[acyl-carrier protein] isomerase: fabA; 3-hydroxyacyl-[acyl-carrier-protein] dehydratase: fabZ, FQV39_20015.
  trans-2,3-Dehydroacyl-[acyl-carrier protein] <=> Acyl-[acyl-carrier protein]. Acyl-[acyl-carrier protein] + NAD+ <=> trans-2,3-Dehydroacyl-[acyl-carrier protein] + NADH + H+ (R01403, EC 1.3.1.9). Catalysed by enoyl-[acyl-carrier protein] reductase I: fabI; enoyl-[acyl-carrier protein] reductase II: FQV39_29910.
  trans-2,3-Dehydroacyl-[acyl-carrier protein] <=> Acyl-[acyl-carrier protein]. Acyl-[acyl-carrier protein] + NADP+ <=> trans-2,3-Dehydroacyl-[acyl-carrier protein] + NADPH + H+ (R01404, EC 1.3.1.10). Catalysed by enoyl-[acyl-carrier protein] reductase I: fabI.
  Hexadecanoyl-[acp] + Malonyl-[acyl-carrier protein] => 3-Oxostearoyl-[acp]. Hexadecanoyl-[acp] + Malonyl-[acyl-carrier protein] <=> 3-Oxostearoyl-[acp] + Acyl-carrier protein + CO2 (R07762, EC 2.3.1.179, 2.3.1.41). Catalysed by 3-oxoacyl-[acyl-carrier-protein] synthase I: FQV39_22965, fabB; 3-oxoacyl-[acyl-carrier-protein] synthase II: FQV39_22980, fabF, FQV39_20005, FQV39_20010.
  3-Oxostearoyl-[acp] <=> (3R)-3-Hydroxyoctadecanoyl-[acyl-carrier protein]. 3-Oxostearoyl-[acp] + NADPH + H+ <=> (3R)-3-Hydroxyoctadecanoyl-[acyl-carrier protein] + NADP+ (R07763, EC 1.1.1.100). Catalysed by 3-oxoacyl-[acyl-carrier protein] reductase: FQV39_29395, FQV39_30840, FQV39_31420, FQV39_22280, fabG, FQV39_24015, FQV39_26665, FQV39_20620, FQV39_21285, FQV39_17005, FQV39_32825, FQV39_27675, FQV39_20000, FQV39_20240.
  (3R)-3-Hydroxyoctadecanoyl-[acyl-carrier protein] <=> (2E)-Octadecenoyl-[acp]. (3R)-3-Hydroxyoctadecanoyl-[acyl-carrier protein] <=> (2E)-Octadecenoyl-[acp] + H2O (R07764, EC 2.3.1.-, 4.2.1.-). Catalysed by 3-hydroxyacyl-[acyl-carrier-protein] dehydratase: fabZ, FQV39_20015.
  (2E)-Octadecenoyl-[acp] <=> Octadecanoyl-[acyl-carrier protein]. (2E)-Octadecenoyl-[acp] + NADH + H+ <=> Octadecanoyl-[acyl-carrier protein] + NAD+ (R07765, EC 1.3.1.9). Catalysed by enoyl-[acyl-carrier protein] reductase I: fabI; enoyl-[acyl-carrier protein] reductase II: FQV39_29910.
  trans-Dec-2-enoyl-[acp] <=> cis-Dec-3-enoyl-[acp] (R07639, EC 5.3.3.14). Catalysed by 3-hydroxyacyl-[acyl-carrier protein] dehydratase / trans-2-decenoyl-[acyl-carrier protein] isomerase: fabA.
  Long-chain fatty acid => Long-chain acyl-CoA. ATP + Long-chain fatty acid + CoA <=> AMP + Diphosphate + Long-chain acyl-CoA (R00390, EC 6.2.1.3). Catalysed by long-chain-fatty-acid---CoA ligase: FQV39_09985, FQV39_21470, FQV39_27205, FQV39_23355.

Other genes on the map
  FQV39_22925: acyl carrier protein [K02078]
  FQV39_22930: acyl carrier protein [K02078]
  FQV39_02145: acyl carrier protein [K02078]

The pathway described above: Fatty acid biosynthesis - Allobosea sp. F3-2
KEGG pathway bof00061
Class: Metabolism > Lipid metabolism

Modules complete in this genome
  beta-Oxidation, acyl-CoA synthesis (M00086)
  Fatty acid biosynthesis, initiation (M00082)
  Fatty acid biosynthesis, elongation (M00083)
